# Terpenoid backbone biosynthesis - Streptococcus suis SS12 (serotype 1/2)
KEGG pathway suo00900
Organism: Streptococcus suis SS12 (serotype 1/2) (Prokaryotes > Bacteria > Bacilli > Streptococcus)
Genes are placed on KEGG's reference pathway by orthology. The organism may not use every step.
Class: Metabolism > Metabolism of terpenoids and polyketides

C10-C20 isoprenoid biosynthesis, bacteria (module M00364, complete in this genome):
1) Dimethylallyl diphosphate + Isopentenyl diphosphate => Geranyl diphosphate. Dimethylallyl diphosphate + Isopentenyl diphosphate <=> Diphosphate + Geranyl diphosphate (R01658, EC 2.5.1.1). Catalysed by geranylgeranyl diphosphate synthase, type II: SSU12_1601.
2) Geranyl diphosphate + Isopentenyl diphosphate => trans,trans-Farnesyl diphosphate. Geranyl diphosphate + Isopentenyl diphosphate <=> Diphosphate + trans,trans-Farnesyl diphosphate (R02003, EC 2.5.1.10). Catalysed by geranylgeranyl diphosphate synthase, type II: SSU12_1601.
3) trans,trans-Farnesyl diphosphate + Isopentenyl diphosphate => Geranylgeranyl diphosphate. trans,trans-Farnesyl diphosphate + Isopentenyl diphosphate <=> Diphosphate + Geranylgeranyl diphosphate (R02061, EC 2.5.1.29). Catalysed by geranylgeranyl diphosphate synthase, type II: SSU12_1601.

C5 isoprenoid biosynthesis, mevalonate pathway (module M00095, partly present):
1) Acetyl-CoA <=> Acetoacetyl-CoA. 2 Acetyl-CoA <=> CoA + Acetoacetyl-CoA (R00238, EC 2.3.1.9). Catalysed by acetyl-CoA C-acetyltransferase: SSU12_1588.
2) Acetoacetyl-CoA + Acetyl-CoA => (S)-3-Hydroxy-3-methylglutaryl-CoA. (S)-3-Hydroxy-3-methylglutaryl-CoA + CoA <=> Acetyl-CoA + H2O + Acetoacetyl-CoA (R01978, EC 2.3.3.10). Catalysed by hydroxymethylglutaryl-CoA synthase: SSU12_1589.
3) (S)-3-Hydroxy-3-methylglutaryl-CoA => (R)-Mevalonate. Reaction R02082. No gene is listed for this step.
4) (R)-Mevalonate => (R)-5-Phosphomevalonate. ATP + (R)-Mevalonate <=> ADP + (R)-5-Phosphomevalonate (R02245, EC 2.7.1.36). Catalysed by mevalonate kinase: SSU12_0273.
5) (R)-5-Phosphomevalonate => (R)-5-Diphosphomevalonate. ATP + (R)-5-Phosphomevalonate <=> ADP + (R)-5-Diphosphomevalonate (R03245, EC 2.7.4.2). Catalysed by phosphomevalonate kinase: SSU12_0275.
6) (R)-5-Diphosphomevalonate => Isopentenyl diphosphate. ATP + (R)-5-Diphosphomevalonate <=> ADP + Orthophosphate + Isopentenyl diphosphate + CO2 (R01121, EC 4.1.1.33). Catalysed by diphosphomevalonate decarboxylase: SSU12_0274.
7) Isopentenyl diphosphate <=> Dimethylallyl diphosphate (R01123, EC 5.3.3.2). Catalysed by isopentenyl-diphosphate Delta-isomerase: SSU12_0276.

Further reactions:
  (S)-3-Hydroxy-3-methylglutaryl-CoA <=> (R)-Mevalonate. (R)-Mevalonate + CoA + 2 NAD+ <=> (S)-3-Hydroxy-3-methylglutaryl-CoA + 2 NADH + 2 H+ (R02081, EC 1.1.1.88). Catalysed by hydroxymethylglutaryl-CoA reductase: SSU12_1590.
  trans,trans-Farnesyl diphosphate => di-trans,poly-cis-Undecaprenyl diphosphate. trans,trans-Farnesyl diphosphate + 8 Isopentenyl diphosphate <=> di-trans,poly-cis-Undecaprenyl diphosphate + 8 Diphosphate (R06447, EC 2.5.1.31). Catalysed by undecaprenyl diphosphate synthase: SSU12_1900.

Modules complete in this genome:
  C10-C20 isoprenoid biosynthesis, bacteria (M00364)
